Microcystis_aeruginosa_PCC_9432_net_KBase_model (jackmeersman/ComputationalBiologyResearch): Carbon fixation in photosynthetic organisms
Organism: Microcystis aeruginosa PCC 9432
6 reactions and 8 genes.
The model file names no subsystems; reactions are grouped by the subsystem or pathway that their identifiers have in BiGG, VMH, KEGG or MetaCyc, so a group may be only a fragment of its pathway.

reaction | equation | compartment | EC | gene rule | PMID
ATP:D-ribulose-5-phosphate 1-phosphotransferase | ATP + D-Ribulose5-phosphate ⇌ ADP + H+ + D-Ribulose 1,5-bisphosphate | cytosol_0 | 2.7.1.19 | kb|g.24951.CDS.4513 | -
3 phospho D glycerate carboxy lyase dimerizing D ribulose 1 5 bisphosphate forming | H2O + CO2 + D-Ribulose 1,5-bisphosphate ⇌ 2 H+ + 2 3-Phosphoglycerate | cytosol_0 | 4.1.1.39 | ((kb|g.24951.CDS.1689)) or ((kb|g.24951.CDS.1441)) | -
Sedoheptulose 1,7-bisphosphate D-glyceraldehyde-3-phosphate-lyase | Sedoheptulose 1,7-bisphosphate ⇌ Glycerone-phosphate + D-Erythrose4-phosphate | cytosol_0 | 4.1.2.-, 4.1.2.13 | kb|g.24951.CDS.4674 | -
D Fructose 6 phosphate D glyceraldehyde 3 phosphate glycolaldehyde transferase | D-fructose-6-phosphate + Glyceraldehyde3-phosphate ⇌ D-Xylulose5-phosphate + D-Erythrose4-phosphate | cytosol_0 | 2.2.1.1 | kb|g.24951.CDS.5047 or kb|g.24951.CDS.2236 | -
Sedoheptulose 1,7-bisphosphate 1-phosphohydrolase | H2O + Sedoheptulose 1,7-bisphosphate → Phosphate + Sedoheptulose7-phosphate | cytosol_0 | 3.1.3.11, 3.1.3.37 | kb|g.24951.CDS.3448 | -
D fructose 6 phosphate D erythrose 4 phosphate lyase adding phosphate acetyl phosphate forming | Phosphate + D-fructose-6-phosphate → H2O + Acetylphosphate + D-Erythrose4-phosphate | cytosol_0 | 4.1.2.22 | kb|g.24951.CDS.4137 | -

Genes: kb|g.24951.CDS.4513, kb|g.24951.CDS.4674, kb|g.24951.CDS.3448, kb|g.24951.CDS.1689, kb|g.24951.CDS.1441, kb|g.24951.CDS.4137, kb|g.24951.CDS.5047, kb|g.24951.CDS.2236